Polyketide sugar unit biosynthesis in Hippea maritima (strain ATCC 700847 / DSM 10411 / MH2)
Subsystem of Path2Models BMID000000140391, a genome-scale metabolic model of Hippea maritima (strain ATCC 700847 / DSM 10411 / MH2). It holds 4 reactions and 9 genes.
The model assigns no subsystems; reactions are grouped by the KEGG pathway of their KEGG reaction, so a group may be only a fragment of its pathway. Arrows are two-way because the pipeline did not curate directions.

reaction | equation | compartment | EC | gene rule | PMID
dTDP-6-deoxy-L-talose:NADP+ 4-oxidoreductase | H(+) + dTDP-4-dehydro-6-deoxy-L-mannose(2-) + NADPH ⇌ NADP(+) + dTDP-6-deoxy-beta-L-mannose | intracellular | 1.1.1.133, 1.1.1.134 | Hipma_1705 or MetaCyc_GHVE_1762_MONOMER | -
dTDP-4-dehydro-6-deoxy-D-glucose 3,5-epimerase | dTDP-4-dehydro-6-deoxy-L-mannose(2-) ⇌ dTDP-4-dehydro-6-deoxy-alpha-D-glucose | intracellular | 5.1.3.13 | Hipma_1706 or MetaCyc_GHVE_1763_MONOMER | -
dTDPglucose 4,6-hydro-lyase | H2O + dTDP-4-dehydro-6-deoxy-alpha-D-glucose ⇌ dTDP-alpha-D-glucose | intracellular | 4.2.1.46 | Hipma_1654 or Hipma_1703 or MetaCyc_GHVE_1760_MONOMER | -
dTTP:alpha-D-glucose-1-phosphate thymidylyltransferase | H(+) + diphosphate(3-) + dTDP-alpha-D-glucose ⇌ H(+) + dTTP(3-) + alpha-D-glucose 1-phosphate(2-) | intracellular | 2.7.7.24, 2.7.7.33 | Hipma_1707 or MetaCyc_GHVE_1764_MONOMER | -